AGORA2 Streptococcus mutans U138: Pyrimidine catabolism
Organism: Streptococcus mutans U138
14 reactions and 14 genes.

- dCMP + H2O + H+ => dUMP + Ammonium in the cytosol. dCMP deaminase irreversible, encoded by SMU60_RS02215.
- dUMP + H2O => Deoxyuridine + phosphate in the cytosol. 5-Nucleotidase (dUMP) (EC 3.1.3.5, 3.1.3.89), encoded by SMU60_RS08305. Rhea 29358; KEGG R02102; MetaNetX MNXR102028.
- dCTP + 2 H2O => dUMP + Ammonium + Diphosphate in the cytosol. dCTP aminohydrolase (dUMP-forming), encoded by WP_002264513.1 or SMU60_RS07540. MetaNetX MNXR93919.
- dUTP + H2O => dUMP + H+ + Diphosphate in the cytosol. DUTP Diphosphatase (EC 3.6.1.-, 3.6.1.23, 3.6.1.9), encoded by (WP_002262522.1 or SMU60_RS03300) or (SMU60_RS04360 or I6L88_RS07760 [WP_002275187.1]). Rhea 10251; KEGG R02100; MetaNetX MNXR97822.
- H2O + UMP => phosphate + Uridine in the cytosol. 5-Nucleotidase (UMP) (EC 3.1.3.5), encoded by SMU60_RS08305. Rhea 29362; KEGG R00963; MetaNetX MNXR102032.
- phosphate + Uridine <=> alpha-D-Ribose 1-phosphate + uracil in the cytosol. Pyrimidine-Nucleoside Phosphorylase (Uracil) (EC 2.4.2.2, 2.4.2.3), encoded by (SMU60_RS07550 or WP_002282514.1) or SMU60_RS08460. Rhea 24391; KEGG R01876; MetaNetX MNXR103377.
- cytosine + alpha-D-Ribose 1-phosphate <=> Cytidine + phosphate in the cytosol. pyrimidine nucleoside phosphorylase cytosine (EC 2.4.2.2), encoded by WP_002282514.1 or SMU60_RS07550. MetaNetX MNXR4547.
- Cytidine + H2O + H+ => Ammonium + Uridine in the cytosol. Cytidine Deaminase (EC 3.5.4.5), encoded by (SMU60_RS07540 or WP_002264513.1) or SMU60_RS05685. Rhea 16072; KEGG R01878; MetaNetX MNXR97039.
- dCMP + H2O => Deoxycytidine + phosphate in the cytosol. 5-Nucleotidase (dCMP) (EC 3.1.3.5, 3.1.3.89), encoded by SMU60_RS08305. Rhea 29366; KEGG R01664; MetaNetX MNXR102033.
- Deoxycytidine + H2O + H+ => Deoxyuridine + Ammonium in the cytosol. Deoxycytidine Deaminase (EC 3.5.4.5), encoded by (SMU60_RS07540 or WP_002264513.1) or SMU60_RS05685. Rhea 13436; KEGG R02485; MetaNetX MNXR97207.
- CMP + H2O => Cytidine + phosphate in the cytosol. 5-Nucleotidase (CMP) (EC 3.1.3.5, 3.1.3.91), encoded by SMU60_RS08305. Rhea 29370; KEGG R00511; MetaNetX MNXR102034.
- dTMP + H2O => phosphate + Thymidine in the cytosol. 5-Nucleotidase (dTMP) (EC 3.1.3.35, 3.1.3.5, 3.1.3.89), encoded by SMU60_RS08305. Rhea 11083; KEGG R01569; MetaNetX MNXR102035.
- 5,6-dihydrouracil + NAD+ => H+ + NADH + uracil in the cytosol. 5, 6-Dihydrouracil:NAD+ Oxidoreductase (EC 1.3.1.1), encoded by WP_002282829.1 or SMU60_RS08865. MetaNetX MNXR5810.
- H+ + NADH + Thymine => 5,6-dihydrothymine + NAD+ in the cytosol. 5, 6-Dihydrothymine:NAD+ Oxidoreductase (EC 1.3.1.1), encoded by WP_002282829.1 or SMU60_RS08865. KEGG R01414; MetaNetX MNXR105323.

Genes: SMU60_RS07540, WP_002264513.1, SMU60_RS05685, SMU60_RS02215, WP_002262522.1, SMU60_RS03300, SMU60_RS04360, I6L88_RS07760, SMU60_RS08305, WP_002282514.1, SMU60_RS07550, SMU60_RS08460, WP_002282829.1, SMU60_RS08865